Citrate cycle (TCA cycle) in an organism or community that the file does not name
Subsystem of 1496.2544.PATRIC.KEGGprot.bhi (csbl/cdifficile_diet_interactions), a genome-scale metabolic model of an organism or community that the file does not name. It holds 5 reactions and 5 genes.
The model file names no subsystems; reactions are grouped by the subsystem or pathway that their identifiers have in BiGG, VMH, KEGG or MetaCyc, so a group may be only a fragment of its pathway.
Gene identifiers with a prefix, such as cdf:CD630_10030, appear to be sequence matches in KEGG and can belong to other species.

1. Fumarate Hydratase (rxn33856_c), EC 4.2.1.2
   L-Malate ⇌ H2O + Fumarate  (cytosol)
   Genes: cdf:CD630_10030 or cdf:CD630_10040

2. Complex_II (rxn30643_c), EC 1.3.5.1
   Succinate + Q ⇌ QH2 + Fumarate  (cytosol)
   Genes: abae:CL176_02520

3. Aconitate Hydratase (rxn33231_c), EC 4.2.1.3, 4.2.1.4
   Citrate ⇌ H2O + cis-Aconitate  (cytosol)
   Genes: cdc:CD196_0782

4. Aconitate Hydratase, Cytoplasmic, Putative / Citrate Hydro-Lyase/Aconitase, Putative (rxn34304_c), EC 4.2.1.3
   cis-Aconitate + H2O ⇌ Isocitrate  (cytosol)
   Genes: cdc:CD196_0782

5. Pyruvic Carboxylase (rxn28116_c), EC 6.4.1.1
   ATP + Pyruvate + H2CO3 → ADP + Phosphate + Oxaloacetate + H+  (cytosol)
   Genes: cdf:CD630_00210